Biotin metabolism in Veillonella parvula HSIVP1
Subsystem of 1316254.3 (emmamglass/PATHGENN), a genome-scale metabolic model of Veillonella parvula HSIVP1. It holds 6 reactions and 6 genes.
The model file names no subsystems; reactions are grouped by the subsystem or pathway that their identifiers have in BiGG, VMH, KEGG or MetaCyc, so a group may be only a fragment of its pathway.
Gene identifiers with a prefix, such as vpr:Vpar_0506, appear to be sequence matches in KEGG and can belong to other species.

- BIOT + ATP => Biotinyl-5-AMP + PPi in the cytosol. Biotin:CoA ligase (AMP-forming) (EC 6.2.1.11, 6.3.4.10, 6.3.4.11), encoded by vpr:Vpar_0506 or wci:WS105_0555.
- Apo-[carboxylase] + Biotinyl-5-AMP <=> Holo-[carboxylase] + AMP + 2 H+ in the cytosol. Biotinyl-5'-AMP:apo-[carboxylase] ligase (AMP-forming) (EC 6.3.4.10, 6.3.4.11, 6.3.4.15), encoded by vpr:Vpar_0506 or wci:WS105_0555.
- Pimelate + ATP + CoA => Pimeloyl-CoA + PPi + AMP + H+ in the cytosol. 6-Carboxyhyxanoate:CoA ligase (AMP-forming) (EC 6.2.1.14), encoded by vpr:Vpar_1006.
- L-Alanine + H+ + Pimeloyl-CoA <=> 8-Amino-7-oxononanoate + CoA + CO2 in the cytosol. 6-Carboxyhexanoyl-Coa:L-Alanine C-Carboxyhexanoyltransferase (Decarboxylating) (EC 2.3.1.47), encoded by vpr:Vpar_1005.
- 8-Amino-7-oxononanoate + S-Adenosyl-L-methionine <=> 7-8-Diaminononanoate + S-Adenosyl-4-methylthio-2-oxobutanoate in the cytosol. 7,8-diaminonanoate transaminase (EC 2.6.1.62), encoded by vpr:Vpar_0235.
- ATP + CO2 + 7-8-Diaminononanoate => Dethiobiotin + ADP + Phosphate + 3 H+ in the cytosol. 7,8-Diaminononanoate:carbon-dioxide cyclo-ligase (EC 6.3.3.3), encoded by vpr:Vpar_0234.